lane122s000720_shovill (franciscozorrilla/soil_auxo), a genome-scale metabolic model of an organism or community that the file does not name: subsystems with one or two reactions
The model file names no subsystems; reactions are grouped by the subsystem or pathway that their identifiers have in BiGG, VMH, KEGG or MetaCyc, so a group may be only a fragment of its pathway.

Ubiquinone and other terpenoid-quinone biosynthesis
1. 2 succinyl 6 hydroxy 2 4 cyclohexadiene 1 carboxylate synthase (2S6HCCi), EC 2.2.1.9, 2.5.1.64, 4.1.1.71, 4.1.3.-, 4.2.99.20
   2-Oxoglutarate + H+ + Isochorismate <=> 2-Succinyl-6-hydroxy-2,4-cyclohexadiene-1-carboxylate + CO2 + Pyruvate  (cytosol)
   Genes: contig00001_2279

PHAs Metabolism
1. 3 Hydroxyacyl ACPCoA Transacylase (3HAACOAT80)
   (R)-3-Hydroxyoctanoyl-[acyl-carrier protein] + Coenzyme A <=> Acyl carrier protein + (R)-Hydroxyoctanoyl-CoA  (cytosol)
2. 3 hydroxyacyl Coa dehydratase   3R  3 hydroxyoctanoyl CoA (RECOAH3)
   (R)-Hydroxyoctanoyl-CoA <=> H2O + Trans-Oct-2-enoyl-CoA  (cytosol)

Urea cycle and metabolism of amino groups
1. 4-Aminobutyraldehyde:NAD+ oxidoreductase (4ABUTD), EC 1.2.1.3
   4-Aminobutanal + H2O + Nicotinamide adenine dinucleotide phosphate <=> 4-Aminobutanoate + 2 H+ + Nicotinamide adenine dinucleotide phosphate - reduced  (cytosol)

Carbohydrate Metabolism
1. Acetolactate decarboxylase (ACLDC), EC 4.1.1.5
   (S)-2-Acetolactate + H+ => R Acetoin + CO2  (cytosol)
   Genes: contig00002_514
2. Gluconokinase (GNK_1)
   ATP + D-Gluconate => 6-Phospho-D-gluconate + ADP + H+  (cytosol)

Alternate Carbon, Butanediol Metabolism
1. Acetoin dehydrogenase (ACTD2)
   R Acetoin + Coenzyme A + Nicotinamide adenine dinucleotide => Acetaldehyde + Acetyl-CoA + H+ + Nicotinamide adenine dinucleotide - reduced  (cytosol)
   Genes: (contig00001_2169 and contig00001_2170 and contig00001_2171) or (contig00004_68 and contig00004_69 and contig00004_70 and contig00004_71)

Pyruvate Met
1. Acylphosphatase (2) (ACYP_2), EC 3.6.1.7
   Acetyl phosphate + H2O => Acetate + H+ + Phosphate  (cytosol)
   Genes: contig00004_112

Nucleotides
1. ADPglucose diphosphatase (ADPGLC), EC 3.6.1.13, 3.6.1.21, 3.6.1.9
   ADPglucose + H2O => AMP + D-Glucose 1-phosphate + 2 H+  (cytosol)
2. Sulfate adenylyltransferase (SADT), EC 2.7.7.4
   ATP + H+ + Sulfate => Adenosine 5'-phosphosulfate + Diphosphate  (cytosol)
   Genes: contig00001_709

Purine metabolism (De novo)
1. Phosphoribosylaminoimidazole carboxylase  ATP dependent (AIRC1)
   5-amino-1-(5-phospho-D-ribosyl)imidazole + ATP + CO2 + H2O => 5-amino-1-(5-phospho-D-ribosyl)imidazole-4-carboxylate + ADP + 2 H+ + Phosphate  (cytosol)
   Genes: contig00004_236 and contig00004_237

Redox Metabolism
1. Aldehyde dehydrogenase  formaldehyde  NAD (ALDD1), EC 1.2.1.46
   Formaldehyde + H2O + Nicotinamide adenine dinucleotide => Formate + 2 H+ + Nicotinamide adenine dinucleotide - reduced  (cytosol)
   Genes: contig00001_1100 or contig00005_130 or contig00005_234 or contig00006_40

Lysine degradation
1. ALDH_1
   H2O + (S)-Methylmalonate semialdehyde + Nicotinamide adenine dinucleotide <=> 2 H+ + Methylmalonate + Nicotinamide adenine dinucleotide - reduced  (cytosol)

Sulfur metabolism
1. Adenosine 5'-phosphosulfate reductase; (APSR), EC 1.8.4.10
   Adenosine 5'-phosphosulfate + Reduced thioredoxin => AMP + 2 H+ + Sulfite + Oxidized thioredoxin  (cytosol)
   Genes: contig00001_707
2. Thiosulfate Reductase (TSULR3e), EC 2.8.1.3
   Oxidized glutathione + Hydrogen sulfide + Sulfite => 2 Reduced glutathione + Thiosulfate  (cytosol)

arsenate detoxification II
1. Arsenate reductase (thioredoxin) (ASR2), EC 1.20.4.1, 1.20.4.4
   Arsenate + Reduced thioredoxin + 2 H+ => Arsenite + H2O + Oxidized thioredoxin  (cytosol)
   Genes: contig00001_1767

Glycine, serine and threonine metabolism
1. Betaine-aldehyde dehydrogenase (BETALDHx), EC 1.2.1.8
   Betaine aldehyde + H2O + Nicotinamide adenine dinucleotide => Glycine betaine + 2 H+ + Nicotinamide adenine dinucleotide - reduced  (cytosol)
   Genes: contig00002_8
2. Glycine-cleavage complex (GCCa), EC 1.4.4.2
   Glycine + H+ + Lipoylprotein S2X => S Aminomethyldihydrolipoylprotein CH6NS2X + CO2  (cytosol)
   Genes: contig00001_1641

Transport of unknown mechanism
1. Release of biotin across the basolatral membrane (BTNTe)
   Biotin [cytosol] <=> Biotin [extracellular space]
2. Thiamine transprot (passive - red blood cell) (THMtrbc)
   Thiamin [extracellular space] <=> Thiamin [cytosol]

ROS Detoxification
1. Catalase (CAT), EC 1.11.1.21, 1.11.1.6
   2 Hydrogen peroxide => 2 H2O + O2  (cytosol)
   Genes: contig00001_7 or contig00005_110 or contig00005_153
2. Superoxide dismutase (SPODM), EC 1.15.1.1
   2 H+ + 2 Superoxide anion => Hydrogen peroxide + O2  (cytosol)
   Genes: contig00001_1689 or (contig00001_1102 and contig00001_1109)

Other function
1. Choline dehydrogenase  FAD dependent (CHOLD2), EC 1.1.99.1
   Choline + Flavin adenine dinucleotide oxidized => Betaine aldehyde + Flavin adenine dinucleotide reduced  (cytosol)
   Genes: contig00002_7

Sulfite metabolism
1. Cyanide sulfurtransferase (CYANST), EC 2.8.1.1
   Hydrogen cyanide + Thiosulfate => H+ + Sulfite + Thiocyanate  (cytosol)
   Genes: contig00001_1639
2. 3-Mercaptopyruvate:Cyanide Sulfurtransferase (HMR_6515)
   Mercaptopyruvate + Sulfite => Pyruvate + Thiosulfate  (cytosol)

Energy Metabolism
1. Menaquinone cytochrome oxidoreductase (periplasmic) 3 proton translocated / 2e- (CYTMQOR3pp)
   2 Ferricytochrome c [cytosol] + H+ [cytosol] + Menaquinol 8 [cytosol] => 2 Ferrocytochrome C [cytosol] + 3 H+ [periplasm] + Menaquinone 8 [cytosol]
   Genes: contig00001_157
2. Menaquinone:FAD oxidoreductase (FADMQOR)
   Flavin adenine dinucleotide reduced + Menaquinone 8 => Flavin adenine dinucleotide oxidized + Menaquinol 8  (cytosol)
   Genes: contig00001_2050 or (contig00001_2049 and contig00002_633)

Other Amino Acid Metabolism
1. D amino acid oxidase (DALAOX), EC 1.4.3.19, 1.4.3.3
   D-Alanine + H2O + O2 => Hydrogen peroxide + Ammonium + Pyruvate  (cytosol)
   Genes: contig00001_290

Polyprenyl Metabolism
1. DCPDPS
   Farnesyl diphosphate + 7 Isopentenyl diphosphate => (E,E,E,E,E,E,E,Z,Z) Decaprenyl diphosphate + 7 Diphosphate  (cytosol)
2. UDPDPS2
   (E,E,E,E,E,E,E,Z,Z) Decaprenyl diphosphate + Isopentenyl diphosphate + H+ => Diphosphate + Undecaprenyl diphosphate  (cytosol)

Folate biosynthesis
1. Dihydroneopterin aldolase (DHNPA_1)
   Dihydroneopterin => 2 Amino 4 hydroxy 6 hydroxymethyl 7 8 dihydropteridine + Glycolaldehyde  (cytosol)
   Genes: contig00008_5

Riboflavin metabolism
1. GTP cyclohydrolase II (GTPCII)
   GTP + 3 H2O => 2 5 Diamino 6 hydroxy 4 5 phosphoribosylamino pyrimidine + Formate + 2 H+ + Diphosphate  (cytosol)
   Genes: contig00001_1507
2. Diaminohydroxyphosphoribosylaminopyrimidine deaminase (DHPPDA)
   2 5 Diamino 6 hydroxy 4 5 phosphoribosylamino pyrimidine + H2O + H+ => 5-Amino-6-(5'-phosphoribosylamino)uracil + Ammonium  (cytosol)
   Genes: contig00001_1509

Alternate Carbon, Ascorbate and Aldarate Metabolism
1. Ketoglutarate semialdehyde dehydrogenase (DOPDH)
   2 5 Dioxopentanoate + H2O + Nicotinamide adenine dinucleotide phosphate <=> 2-Oxoglutarate + 2 H+ + Nicotinamide adenine dinucleotide phosphate - reduced  (cytosol)

Fructose and mannose metabolism
1. D Fructose 1 phosphate D glyceraldehyde 3 phosphate lyase (FBA2), EC 4.1.2.13
   D-Fructose 1-phosphate <=> Dihydroxyacetone phosphate + D-Glyceraldehyde  (cytosol)
   Genes: contig00002_627 or contig00005_215
2. D sorbitol dehydrogenase  D fructose producing (SBTD_D2), EC 1.1.1.14, 1.1.1.15
   Nicotinamide adenine dinucleotide + D-Sorbitol => D-Fructose + H+ + Nicotinamide adenine dinucleotide - reduced  (cytosol)
   Genes: contig00004_265

Methane metabolism
1. Formate dehydrogenase (FDH), EC 1.2.1.2
   Formate + Nicotinamide adenine dinucleotide => CO2 + Nicotinamide adenine dinucleotide - reduced  (cytosol)
   Genes: (contig00001_1018 and contig00002_586) or (contig00001_1915 and contig00002_586) or (contig00001_344 and contig00002_586)

Iron uptake and metabolism
1. Ferripyoverdine complex formation  P putida KT2440 specific (FE3PYOVDL2)
   Iron (Fe3+) + Pyoverdine P putida specific <=> Ferrypyoverdine P putida KT2440 specific  (extracellular space)
   Genes: none (spontaneous)

Galactose metabolism
1. Galactose 1 phosphate uridylyltransferase (GALT), EC 2.7.7.10, 2.7.7.64
   Alpha-D-Galactose 1-phosphate + H+ + UTP <=> Diphosphate + UDPgalactose  (cytosol)
   Genes: contig00005_64

One carbon pool by folate
1. Glycine cleavage complex (GCCb), EC 2.1.2.10
   S Aminomethyldihydrolipoylprotein CH6NS2X + 5,6,7,8-Tetrahydrofolate => Dihydrolipolprotein H2S2X + 5,10-Methylenetetrahydrofolate + Ammonium  (cytosol)
   Genes: contig00001_1643

Putative Transporters
1. D-glucarate transport via proton symport, reversible (GLCRt2r)
   D-Glucarate [extracellular space] + H+ [extracellular space] => D-Glucarate [cytosol] + H+ [cytosol]
   Genes: contig00003_360

Alternate Carbon and Nitrogen source, Dipeptide Metabolism
1. Hydrolysis of glycylycine for uptake (GLYGLYCNc)
   Glycylglycine + H2O => 2 Glycine  (cytosol)

Calvin cycle/Pentose phosphate pathway
1. Glyoxalase I; Ni-dependent (GLYOX_1), EC 4.4.1.5
   (R)-S-Lactoylglutathione <=> Reduced glutathione + Methylglyoxal  (cytosol)
   Genes: contig00005_83

Glutathione metabolism
1. Glutathione peroxidase (GTHPe), EC 1.11.1.9
   2 Reduced glutathione + Hydrogen peroxide => Oxidized glutathione + 2 H2O  (extracellular space)
   Genes: contig00001_1370

Phenylacetyl-CoA pathway
1. 3-hydroxyadipyl-CoA dehydrogenase (HADPCOADH)
   (3S)-3-Hydroxyadipyl-CoA => Hydrogen + 3-Oxoadipyl-CoA  (cytosol)
   Genes: contig00001_108

Tyrosine metabolism
1. 2-hydroxyhepta-2,4-diene-1,7-dioate isomerase (HHDDI)
   2-Hydroxyhepta-2-4-dienedioate <=> 2-Oxohept-3-ene-1,7-dioate  (cytosol)
   Genes: contig00001_193
2. 2-oxo-hept-3-ene-1,7-dioate hydratase (OHEDH), EC 4.2.1.-
   2-Oxohept-3-ene-1,7-dioate + H2O => 2,4-Dihydroxyhept-2-enedioate  (cytosol)

Cholesterol metabolism
1. Hydroxymethylglutaryl CoA synthase (HMGCOAS), EC 2.3.3.10
   Acetoacetyl-CoA + Acetyl-CoA + H2O => Coenzyme A + H+ + Hydroxymethylglutaryl CoA  (cytosol)
   Genes: contig00001_865

Terpenoid backbone biosynthesis
1. Hydroxymethylglutaryl-CoA lyase (HMGL), EC 4.1.3.4
   Hydroxymethylglutaryl CoA => Acetoacetate + Acetyl-CoA  (cytosol)
   Genes: contig00001_983

Aromatic Compound degradation
1. 2-[hydroxy(phenyl)methyl]-succinyl-CoA dehydrogenase (HMPSCD)
   (Hydroxymethylphenyl)succinyl-CoA + Nicotinamide adenine dinucleotide <=> H+ + Nicotinamide adenine dinucleotide - reduced + O-Succinylbenzoyl-CoA  (cytosol)
   Genes: contig00001_552

ICIT transport
1. Isocitrate transport inout via proton symport (ICITt2)
   H+ [extracellular space] + Isocitrate [extracellular space] => H+ [cytosol] + Isocitrate [cytosol]
   Genes: contig00004_115

Fatty acid elongation
1. B-ketoacyl synthetase (palmitate, n-C16:0) (KAS8), EC 2.3.1.41, 2.3.1.85
   Acetyl-CoA + 20 H+ + 7 Malonyl CoA + 14 Nicotinamide adenine dinucleotide phosphate - reduced => 7 CO2 + 8 Coenzyme A + 6 H2O + Hexadecanoate (n-C16:0) + 14 Nicotinamide adenine dinucleotide phosphate  (cytosol)
   Genes: (contig00001_254 and contig00001_295 and contig00001_739 and contig00001_740 and contig00003_200) or (contig00001_137 and contig00001_254 and contig00001_739 and contig00001_740 and contig00002_552 and contig00004_11)

Channel-type facilitator
1. Potassium transport out via proton antiport (Kt3r)
   H+ [extracellular space] + Potassium [cytosol] => H+ [cytosol] + Potassium [extracellular space]
   Genes: contig00002_66 or contig00002_67 or contig00002_68 or contig00002_69 or contig00002_71 or contig00002_72

Cysteine and methionine metabolism
1. METRR
   L-Methionine <=> D-Methionine  (cytosol)

Inositol Metabolism
1. Methylmalonate-semialdehyde dehydrogenase (malonic semialdehyde) (MMSAD3), EC 1.2.1.18, 1.2.1.27
   Coenzyme A + Malonate semialdehyde + Nicotinamide adenine dinucleotide => Acetyl-CoA + CO2 + Nicotinamide adenine dinucleotide - reduced  (cytosol)
   Genes: contig00005_224

Nicotinate and nicotinamide metabolism
1. NAPRTase (rev) (NAPRT), EC 2.4.2.11
   H+ + Nicotinate + 5-Phospho-alpha-D-ribose 1-diphosphate <=> Nicotinate D-ribonucleotide + Diphosphate  (cytosol)
   Genes: contig00002_81

Biomass and maintenance functions
1. Nucleoside-triphosphatase (ATP) (NTP1), EC 3.6.1.15, 3.6.1.3, 3.6.1.5, 3.6.1.8, 3.6.3.1, 3.6.3.10, 3.6.3.11, 3.6.3.12, 3.6.3.14, 3.6.3.15, 3.6.3.16, 3.6.3.17, 3.6.3.18, 3.6.3.19, 3.6.3.2, 3.6.3.20, 3.6.3.21, 3.6.3.22, 3.6.3.23, 3.6.3.24, 3.6.3.25, 3.6.3.26, 3.6.3.27, 3.6.3.28, 3.6.3.29, 3.6.3.3, 3.6.3.30, 3.6.3.31, 3.6.3.32, 3.6.3.33, 3.6.3.34, 3.6.3.35, 3.6.3.36, 3.6.3.37, 3.6.3.38, 3.6.3.39, 3.6.3.4, 3.6.3.40, 3.6.3.41, 3.6.3.42, 3.6.3.43, 3.6.3.44, 3.6.3.46, 3.6.3.47, 3.6.3.48, 3.6.3.49, 3.6.3.5, 3.6.3.50, 3.6.3.51, 3.6.3.52, 3.6.3.53, 3.6.3.54, 3.6.3.6, 3.6.3.7, 3.6.3.8, 3.6.3.9, 3.6.4.1, 3.6.4.10, 3.6.4.11, 3.6.4.12, 3.6.4.13, 3.6.4.2, 3.6.4.3, 3.6.4.4, 3.6.4.5, 3.6.4.6, 3.6.4.7, 3.6.4.8, 3.6.4.9
   ATP + H2O => ADP + H+ + Phosphate  (cytosol)
   Genes: contig00001_1735 or contig00001_728
2. ATP maintenance requirement (ATPM), EC 3.6.1.15, 3.6.1.3, 3.6.1.5
   ATP + H2O => ADP + H+ + Phosphate  (cytosol)

Aromatic Acid Breakdown
1. OPET decarboxylase (OPETDC)
   5-Carboxy-2-oxohept-3-enedioate + H+ => 2-Hydroxyhepta-2-4-dienedioate + CO2  (cytosol)
   Genes: contig00001_193

Photorespiration/Glyoxylate Degredation
1. Oxalate decarboxylase (OXADC), EC 4.1.1.2
   H+ + Oxalate => CO2 + Formate  (cytosol)
   Genes: contig00001_1030 or contig00002_234

TCA cycle
1. Pyruvate carboxylase (PC), EC 6.4.1.1
   ATP + Bicarbonate + Pyruvate => ADP + H+ + Oxaloacetate + Phosphate  (cytosol)
   Genes: contig00001_634 or contig00001_984 or contig00001_985

NAD Metabolism
1. Purine nucleoside phosphorylase (PNP), EC 2.4.2.1
   Phosphate + N Ribosylnicotinamide <=> H+ + Nicotinamide + Alpha-D-Ribose 1-phosphate  (cytosol)
   Genes: contig00001_1134 or contig00001_1530

Vitamins and Cofactor Biosynthesis
1. Phosphopantothenate-cysteine ligase (PPNCL), EC 6.3.2.5
   D-4'-Phosphopantothenate + CTP + L-Cysteine => N-((R)-4-Phosphopantothenoyl)-L-cysteine + CDP + H+ + Phosphate  (cytosol)
   Genes: contig00001_720

Translation
1. Pseudouridylate synthase (PSUDS)
   Alpha-D-Ribose 5-phosphate + Uracil => H2O + Pseudouridine 5 phosphate  (cytosol)
   Genes: contig00001_695

Cofactor and Prosthetic Group Metabolism
1. Pyridoxal kinase (PYDXK_1)
   ATP + Pyridoxal => ADP + Pyridoxal 5'-phosphate + H+  (cytosol)
2. Hydrogen peroxide reductase (thioredoxin) (THIORDXi), EC 1.11.1.15, 1.11.1.16
   Hydrogen peroxide + Reduced thioredoxin => 2 H2O + Oxidized thioredoxin  (cytosol)
   Genes: contig00001_569 or contig00004_4 or (contig00001_2046 and contig00004_4) or (contig00001_569 and contig00003_146)

Raffinose Metabolism
1. Raffinose hydrolyzing enzyme (RAFH), EC 3.2.1.26
   H2O + Raffinose => D-Fructose + Melibiose  (cytosol)
   Genes: contig00005_49

Pentose and glucuronate interconversions
1. D-ribulokinase (D-ribulose) (RBK_Dr), EC 2.7.1.16, 2.7.1.47
   ATP + D-Ribulose => ADP + H+ + D-Ribulose 5-phosphate  (cytosol)
   Genes: contig00001_2077

FUM transport
1. Succinate:fumarate antiporter (SUCFUMt)
   Fumarate [extracellular space] + Succinate [cytosol] <=> Fumarate [cytosol] + Succinate [extracellular space]

Thiamine metabolism
1. Thiaminase (TMN), EC 3.5.99.2
   H2O + Thiamin => 4-Amino-5-hydroxymethyl-2-methylpyrimidine + 4-Methyl-5-(2-hydroxyethyl)-thiazole + H+  (cytosol)
   Genes: contig00001_288

Tryptophan metabolism
1. Tryptophan transaminase (TRPTA), EC 2.6.1.27
   2-Oxoglutarate + L-Tryptophan <=> L-Glutamate + Indolepyruvate  (cytosol)
   Genes: contig00001_206 or contig00001_81

Aminosugar metabolism
1. UDP-N-acetyl-D-glucosamine 2-epimerase (Hydrolysis) (UAG2EMA), EC 3.2.1.183, 5.1.3.14, 5.1.3.7
   H2O + UDP-N-acetyl-D-glucosamine <=> N-Acetyl-D-mannosamine + H+ + UDP  (cytosol)
   Genes: contig00002_478

UREA CYCLE
1. Urease (UREA), EC 3.5.1.5
   H2O + 2 H+ + Urea => CO2 + 2 Ammonium  (cytosol)
   Genes: contig00002_578 and contig00002_579 and contig00002_580